One subsystem of ModelinRefCondition_pgp183_6_9_12_c (bgoli/cbmpy-dev), a genome-scale metabolic model of an organism or community that the file does not name: 3 reactions.
The model file names no subsystems; reactions are grouped by the subsystem or pathway that their identifiers have in BiGG, VMH, KEGG or MetaCyc, so a group may be only a fragment of its pathway.

1. beta-ketoacyl-ACP synthase, EC 2.3.1.-, 2.3.1.179, 2.3.1.180
   H+ + Malonyl-[acyl-carrier protein] + Acetyl-ACP -> CO2 + Acetoacetyl-ACP + acyl carrier protein  (cytosol)

2. Malonyl-CoA-ACP transacylase, EC 2.3.1.-, 2.3.1.0, 2.3.1.39
   acyl carrier protein + Malonyl-CoA <-> Malonyl-[acyl-carrier protein] + CoA  (cytosol)

3. beta-ketoacyl-ACP synthase (2), EC 2.3.1.180
   H+ + Malonyl-[acyl-carrier protein] + Acetyl-CoA -> CO2 + Acetoacetyl-ACP + CoA  (cytosol)

Subsystem: Membrane Lipid Metabolism